BPE_RA8 (Devlin-Moyer/macaw): guanosine ribonucleotides de novo biosynthesis
Organism: an organism or community that the file does not name
4 reactions and 4 genes.

1. GDP kinase, EC 2.7.4.6
   ATP + GDP -> ADP + GTP  (system)
   Genes: BP2202

2. inosine-5'-monophosphate dehydrogenase;IMP dehydrogenase, EC 1.1.1.205
   IMP + NAD+ + H2O <-> NADH + H+ + XMP  (system)
   Genes: BP2625

3. GMP synthase;xanthosine-5'-phosphate:L-glutamine amido-ligase (AMP-forming), EC 6.3.5.2
   ATP + L-glutamine + H2O + XMP -> AMP + L-glutamate + GMP + diphosphate + 2 H+  (system)
   Genes: BP2624

4. GMP kinase;guanylate kinase, EC 2.7.4.8
   ATP + GMP -> ADP + GDP  (system)
   Genes: BP1578

Genes: BP2202, BP2624, BP1578, BP2625